One subsystem of AGORA2 Helicobacter pylori HP250ASi, a genome-scale metabolic model of Helicobacter pylori HP250ASi, version 2.01: 213 reactions.
Reactions are grouped by the subsystem they have in other AGORA2 strains.

- 7-Aminoclonazepam [extracellular] <-> 7-Aminoclonazepam [periplasm]. 7-Aminoclonazepam diffusion extracellular to periplasm, no gene assigned.
- 7-Aminoclonazepam [periplasm] <-> 7-Aminoclonazepam [cytoplasm]. 7-Aminoclonazepam transport, reversible, hypothetical reaction, periplasmatic, no gene assigned.
- Acetoacetate [extracellular] <-> Acetoacetate [periplasm]. acetoacetate diffusion extracellular to periplasm, no gene assigned.
- Acetoacetate [periplasm] + proton [periplasm] <-> Acetoacetate [cytoplasm] + proton [cytoplasm]. Acetoacetate Transport via Proton Symport, periplasmatic, no gene assigned.
- Acetate [extracellular] <-> Acetate [periplasm]. acetate diffusion extracellular to periplasm, no gene assigned.
- Acetate [periplasm] <-> Acetate [cytoplasm]. acetate transporter, periplasmatic, no gene assigned.
- Adenosylcobalamin [extracellular] <-> Adenosylcobalamin [periplasm]. Adenosylcobalamin diffusion extracellular to periplasm, no gene assigned.
- Adenosylcobalamin [periplasm] + ATP [cytoplasm] + Water [cytoplasm] -> Adenosylcobalamin [cytoplasm] + ADP [cytoplasm] + proton [cytoplasm] + hydrogenphosphate [cytoplasm]. Adenosylcobalamin transport via ABC system, periplasmatic, no gene assigned.
- 2-Oxoglutarate [extracellular] <-> 2-Oxoglutarate [periplasm]. 2-Oxoglutarate diffusion extracellular to periplasm, no gene assigned.
- 2-Oxoglutarate [periplasm] + proton [periplasm] <-> 2-Oxoglutarate [cytoplasm] + proton [cytoplasm]. 2-oxoglutarate reversible transport via symport, periplasmatic, no gene assigned.
- L-alanyl-L-aspartate [extracellular] <-> L-alanyl-L-aspartate [periplasm]. L-alanyl-L-aspartate diffusion extracellular to periplasm, no gene assigned.
- L-alanyl-L-aspartate [periplasm] + ATP [cytoplasm] + Water [cytoplasm] -> ADP [cytoplasm] + L-alanyl-L-aspartate [cytoplasm] + proton [cytoplasm] + hydrogenphosphate [cytoplasm]. L-alanyl-L-aspartate transport via ABC system, periplasmatic, no gene assigned.
- L-alanyl-L-glutamine [extracellular] <-> L-alanyl-L-glutamine [periplasm]. L-alanyl-L-glutamine diffusion extracellular to periplasm, no gene assigned.
- L-alanyl-L-glutamine [periplasm] + ATP [cytoplasm] + Water [cytoplasm] -> ADP [cytoplasm] + L-alanyl-L-glutamine [cytoplasm] + proton [cytoplasm] + hydrogenphosphate [cytoplasm]. L-alanyl-L-glutamine transport via ABC system, periplasmatic, no gene assigned.
- L-alanyl-L-glutamate [extracellular] <-> L-alanyl-L-glutamate [periplasm]. L-alanyl-L-glutamate diffusion extracellular to periplasm, no gene assigned.
- L-alanyl-L-glutamate [periplasm] + ATP [cytoplasm] + Water [cytoplasm] -> ADP [cytoplasm] + L-alanyl-L-glutamate [cytoplasm] + proton [cytoplasm] + hydrogenphosphate [cytoplasm]. L-alanyl-L-glutamate transport via ABC system, periplasmatic, no gene assigned.
- L-alanylglycine [extracellular] <-> L-alanylglycine [periplasm]. L-alanylglycine diffusion extracellular to periplasm, no gene assigned.
- L-alanylglycine [periplasm] + ATP [cytoplasm] + Water [cytoplasm] -> ADP [cytoplasm] + L-alanylglycine [cytoplasm] + proton [cytoplasm] + hydrogenphosphate [cytoplasm]. L-alanylglycine transport via ABC system, periplasmatic, no gene assigned.
- L-alanyl-L-histidine [extracellular] <-> L-alanyl-L-histidine [periplasm]. L-alanyl-L-histidine diffusion extracellular to periplasm, no gene assigned.
- L-alanyl-L-histidine [periplasm] + ATP [cytoplasm] + Water [cytoplasm] -> ADP [cytoplasm] + L-alanyl-L-histidine [cytoplasm] + proton [cytoplasm] + hydrogenphosphate [cytoplasm]. L-alanyl-L-histidine transport via ABC system, periplasmatic, no gene assigned.
- L-alanyl-L-leucine [extracellular] <-> L-alanyl-L-leucine [periplasm]. L-alanyl-L-leucine diffusion extracellular to periplasm, no gene assigned.
- L-alanyl-L-leucine [periplasm] + ATP [cytoplasm] + Water [cytoplasm] -> ADP [cytoplasm] + L-alanyl-L-leucine [cytoplasm] + proton [cytoplasm] + hydrogenphosphate [cytoplasm]. L-alanyl-L-leucine transport via ABC system, periplasmatic, no gene assigned.
- L-alanyl-L-threonine [extracellular] <-> L-alanyl-L-threonine [periplasm]. L-alanyl-L-threonine diffusion extracellular to periplasm, no gene assigned.
- L-alanyl-L-threonine [periplasm] + ATP [cytoplasm] + Water [cytoplasm] -> ADP [cytoplasm] + L-alanyl-L-threonine [cytoplasm] + proton [cytoplasm] + hydrogenphosphate [cytoplasm]. L-alanyl-L-threonine transport via ABC system, periplasmatic, no gene assigned.
- L-alanine [extracellular] <-> L-alanine [periplasm]. L-alanine diffusion extracellular to periplasm, no gene assigned.
- L-alanine [periplasm] + proton [periplasm] <-> L-alanine [cytoplasm] + proton [cytoplasm]. L-Alanine Reversible Transport via Proton Symport, periplasmatic, no gene assigned.
- 7-Amino Nitrozepam [extracellular] <-> 7-Amino Nitrozepam [periplasm]. 7-Amino Nitrozepam diffusion extracellular to periplasm, no gene assigned.
- 7-Amino Nitrozepam [periplasm] <-> 7-Amino Nitrozepam [cytoplasm]. 7-Amino Nitrozepam transport, reversible, hypothetical reaction, periplasmatic, no gene assigned.
- D-Arabinose [extracellular] <-> D-Arabinose [periplasm]. D-Arabinose diffusion extracellular to periplasm, no gene assigned.
- D-Arabinose [periplasm] + proton [periplasm] <-> D-Arabinose [cytoplasm] + proton [cytoplasm]. D-Arabinose transport via proton symport, periplasmatic, no gene assigned.
- L-arginine [extracellular] <-> L-arginine [periplasm]. L-arginine diffusion extracellular to periplasm, no gene assigned.
- L-arginine [periplasm] + proton [periplasm] -> L-arginine [cytoplasm] + proton [cytoplasm]. L arginine transport in via proton symport, periplasmatic, no gene assigned.
- L-asparagine [extracellular] <-> L-asparagine [periplasm]. L-asparagine diffusion extracellular to periplasm, no gene assigned.
- L-asparagine [periplasm] + proton [periplasm] <-> L-asparagine [cytoplasm] + proton [cytoplasm]. L-asparagine reversible transport via proton symport, periplasmatic, no gene assigned.
- L-aspartate [extracellular] <-> L-aspartate [periplasm]. L-aspartate diffusion extracellular to periplasm, no gene assigned.
- L-aspartate [periplasm] + proton [periplasm] <-> L-aspartate [cytoplasm] + proton [cytoplasm]. L-aspartate reversible transport via proton symport, periplasmatic, no gene assigned.
- Biotin [extracellular] <-> Biotin [periplasm]. Biotin diffusion extracellular to periplasm, no gene assigned.
- Butyrate [extracellular] <-> Butyrate [periplasm]. butyrate diffusion extracellular to periplasm, no gene assigned.
- Butyrate [periplasm] + proton [periplasm] <-> Butyrate [cytoplasm] + proton [cytoplasm]. Butyrate Transport via Proton Symport, Reversible, periplasmatic, no gene assigned.
- Benzamide [periplasm] + proton [periplasm] <-> Benzamide [cytoplasm] + proton [cytoplasm]. Benzamide transport via proton symport, periplasm, no gene assigned.
- benzoate [cytoplasm] -> benzoate [periplasm]. beta-glucuronidase reaction product export Benzoate, periplasmatic, no gene assigned.
- benzoate [extracellular] <-> benzoate [periplasm]. benzoate diffusion extracellular to periplasm, no gene assigned.
- chenodeoxycholate [extracellular] <-> chenodeoxycholate [periplasm]. chenodeoxycholate diffusion extracellular to periplasm, no gene assigned.
- calcium(2+) [extracellular] <-> calcium(2+) [periplasm]. calcium(2+) diffusion extracellular to periplasm (EC 3.6.3.8), no gene assigned.
- calcium(2+) [periplasm] + proton [cytoplasm] -> calcium(2+) [cytoplasm] + proton [periplasm]. Calcium transport via proton antiport, irreversible, periplasmatic, no gene assigned.
- L-cysteinylglycine [extracellular] <-> L-cysteinylglycine [periplasm]. L-cysteinylglycine diffusion extracellular to periplasm, no gene assigned.
- ATP [cytoplasm] + L-cysteinylglycine [periplasm] + Water [cytoplasm] -> ADP [cytoplasm] + L-cysteinylglycine [cytoplasm] + proton [cytoplasm] + hydrogenphosphate [cytoplasm]. L-cysteinylglycine transport via ABC system, periplasmatic, no gene assigned.
- Chloramphenicol [extracellular] <-> Chloramphenicol [periplasm]. Chloramphenicol diffusion extracellular to periplasm, no gene assigned.
- Chloramphenicol [periplasm] <-> Chloramphenicol [cytoplasm]. Chloramphenicol transport, reversible, hypothetical reaction, periplasmatic, no gene assigned.
- Cholate [extracellular] <-> Cholate [periplasm]. Cholate diffusion extracellular to periplasm, no gene assigned.
- Chloride [extracellular] <-> Chloride [periplasm]. Chloride diffusion extracellular to periplasm, no gene assigned.
- Chloride [periplasm] <-> Chloride [cytoplasm]. Major Facilitator(MFS) TCDB:2.A.1.14.6, periplasmatic, no gene assigned.
- Carbon dioxide [extracellular] <-> Carbon dioxide [periplasm]. carbon dioxide diffusion extracellular to periplasm, no gene assigned.
- Carbon dioxide [periplasm] <-> Carbon dioxide [cytoplasm]. CO2 Transporter via Diffusion, periplasmatic, no gene assigned.
- Co2+ [extracellular] <-> Co2+ [periplasm]. Co2+ diffusion extracellular to periplasm, no gene assigned.
- Co2+ [cytoplasm] <-> Co2+ [periplasm]. cobalt transport in/out via permease (no H+), periplasmatic, no gene assigned.
- Cu2+ [extracellular] <-> Cu2+ [periplasm]. Cu2+ diffusion extracellular to periplasm, no gene assigned.
- ATP [cytoplasm] + Cu2+ [periplasm] + Water [cytoplasm] -> ADP [cytoplasm] + Cu2+ [cytoplasm] + proton [cytoplasm] + hydrogenphosphate [cytoplasm]. Copper transport via ABC system, periplasmatic, no gene assigned.
- L-cysteine [extracellular] <-> L-cysteine [periplasm]. L-cysteine diffusion extracellular to periplasm, no gene assigned.
- L-cysteine [periplasm] + proton [periplasm] <-> L-cysteine [cytoplasm] + proton [cytoplasm]. L-cysteine reversible transport via proton symport, periplasmatic, no gene assigned.
- Clonazepam [extracellular] <-> Clonazepam [periplasm]. Clonazepam diffusion extracellular to periplasm, no gene assigned.
- Clonazepam [periplasm] <-> Clonazepam [cytoplasm]. Clonazepam transport, reversible, hypothetical reaction, periplasmatic, no gene assigned.
- deoxycholic acid [extracellular] <-> deoxycholic acid [periplasm]. deoxycholic acid diffusion extracellular to periplasm, no gene assigned.
- glycochenodeoxycholate [extracellular] <-> glycochenodeoxycholate [periplasm]. glycochenodeoxycholate diffusion extracellular to periplasm, no gene assigned.
- Fe2+ [extracellular] <-> Fe2+ [periplasm]. Fe2+ diffusion extracellular to periplasm, no gene assigned.
- ATP [cytoplasm] + Fe2+ [periplasm] + Water [cytoplasm] -> ADP [cytoplasm] + Fe2+ [cytoplasm] + proton [cytoplasm] + hydrogenphosphate [cytoplasm]. iron (II) transport via ABC system, periplasmatic, no gene assigned.
- Fe3+ [extracellular] <-> Fe3+ [periplasm]. Fe3+ diffusion extracellular to periplasm, no gene assigned.
- ATP [cytoplasm] + Fe3+ [periplasm] + Water [cytoplasm] -> ADP [cytoplasm] + Fe3+ [cytoplasm] + proton [cytoplasm] + hydrogenphosphate [cytoplasm]. iron (III) transport via ABC system, periplasmatic (EC 3.6.3.30), no gene assigned.
- Folate [extracellular] <-> Folate [periplasm]. Folate diffusion extracellular to periplasm, no gene assigned.
- Folate [periplasm] + proton [periplasm] <-> Folate [cytoplasm] + proton [cytoplasm]. FOLt, periplasmatic, no gene assigned.
- Fumarate [extracellular] <-> Fumarate [periplasm]. Fumarate diffusion extracellular to periplasm, no gene assigned.
- Fumarate [periplasm] + proton [periplasm] <-> Fumarate [cytoplasm] + proton [cytoplasm]. fumarate reversible transport via symport, periplasmatic, no gene assigned.
- D-Galactose [extracellular] <-> D-Galactose [periplasm]. D-Galactose diffusion extracellular to periplasm, no gene assigned.
- D-Galactose [periplasm] + 2 proton [periplasm] <-> D-Galactose [cytoplasm] + 2 proton [cytoplasm]. D-Galactose Transport via Proton Symport, periplasmatic, no gene assigned.
- glycocholate [extracellular] <-> glycocholate [periplasm]. Glycocholate diffusion extracellular to periplasm, no gene assigned.
- D-gluconate [extracellular] <-> D-gluconate [periplasm]. D-gluconate diffusion extracellular to periplasm, no gene assigned.
- D-gluconate [periplasm] + proton [periplasm] <-> D-gluconate [cytoplasm] + proton [cytoplasm]. D-gluconate transport via proton symport, reversible, periplasmatic, no gene assigned.
- D-glucose [extracellular] <-> D-glucose [periplasm]. D-glucose diffusion extracellular to periplasm, no gene assigned.
- D-glucose [periplasm] + proton [periplasm] -> D-glucose [cytoplasm] + proton [cytoplasm]. D-glucose transport in via proton symport, periplasmatic, no gene assigned.
- L-glutamine [extracellular] <-> L-glutamine [periplasm]. L-glutamine diffusion extracellular to periplasm, no gene assigned.
- L-glutamate [extracellular] <-> L-glutamate [periplasm]. L-glutamate diffusion extracellular to periplasm, no gene assigned.
- L-glutamate [periplasm] + Sodium [periplasm] <-> L-glutamate [cytoplasm] + Sodium [cytoplasm]. Na+/glutamate symport (reversible), periplasmatic, no gene assigned.
- Glycyl-L-asparagine [extracellular] <-> Glycyl-L-asparagine [periplasm]. Glycyl-L-asparagine diffusion extracellular to periplasm, no gene assigned.
- ATP [cytoplasm] + Glycyl-L-asparagine [periplasm] + Water [cytoplasm] -> ADP [cytoplasm] + Glycyl-L-asparagine [cytoplasm] + proton [cytoplasm] + hydrogenphosphate [cytoplasm]. Glycyl-L-asparagine transport via ABC system, periplasmatic, no gene assigned.
- Glycyl-L-aspartate [extracellular] <-> Glycyl-L-aspartate [periplasm]. Glycyl-L-aspartate diffusion extracellular to periplasm, no gene assigned.
- ATP [cytoplasm] + Glycyl-L-aspartate [periplasm] + Water [cytoplasm] -> ADP [cytoplasm] + Glycyl-L-aspartate [cytoplasm] + proton [cytoplasm] + hydrogenphosphate [cytoplasm]. Glycyl-L-aspartate transport via ABC system, periplasmatic, no gene assigned.
- glycine betaine [extracellular] <-> glycine betaine [periplasm]. glycine betaine diffusion extracellular to periplasm, no gene assigned.
- ATP [cytoplasm] + glycine betaine [periplasm] + Water [cytoplasm] -> ADP [cytoplasm] + glycine betaine [cytoplasm] + proton [cytoplasm] + hydrogenphosphate [cytoplasm]. Glycine betaine transport via ABC system, periplasmatic, no gene assigned.
- Gly-Cys [extracellular] <-> Gly-Cys [periplasm]. Gly-Cys diffusion extracellular to periplasm, no gene assigned.
- ATP [cytoplasm] + Gly-Cys [periplasm] + Water [cytoplasm] -> ADP [cytoplasm] + Gly-Cys [cytoplasm] + proton [cytoplasm] + hydrogenphosphate [cytoplasm]. Gly-Cys ABC transporter, periplasmatic, no gene assigned.
- Glycerol [extracellular] <-> Glycerol [periplasm]. Glycerol diffusion extracellular to periplasm, no gene assigned.
- Glycerol [cytoplasm] <-> Glycerol [periplasm]. Glycerol Transport via Channel, periplasmatic, no gene assigned.
- Glycyl-L-glutamine [extracellular] <-> Glycyl-L-glutamine [periplasm]. Glycyl-L-glutamine diffusion extracellular to periplasm, no gene assigned.
- ATP [cytoplasm] + Glycyl-L-glutamine [periplasm] + Water [cytoplasm] -> ADP [cytoplasm] + Glycyl-L-glutamine [cytoplasm] + proton [cytoplasm] + hydrogenphosphate [cytoplasm]. Glycyl-L-glutamine transport via ABC system, periplasmatic, no gene assigned.
- Glycyl-L-glutamate [extracellular] <-> Glycyl-L-glutamate [periplasm]. Glycyl-L-glutamate diffusion extracellular to periplasm, no gene assigned.
- ATP [cytoplasm] + Glycyl-L-glutamate [periplasm] + Water [cytoplasm] -> ADP [cytoplasm] + Glycyl-L-glutamate [cytoplasm] + proton [cytoplasm] + hydrogenphosphate [cytoplasm]. Glycyl-L-glutamate transport via ABC system, periplasmatic, no gene assigned.
- Glycylleucine [extracellular] <-> Glycylleucine [periplasm]. Glycylleucine diffusion extracellular to periplasm, no gene assigned.
- Glycylleucine [periplasm] + proton [periplasm] -> Glycylleucine [cytoplasm] + proton [cytoplasm]. Transport of Glycylleucine by the Apical Pept1 Amino Acid Transporters, periplasmatic, no gene assigned.
- Glycyl-L-methionine [extracellular] <-> Glycyl-L-methionine [periplasm]. Glycyl-L-methionine diffusion extracellular to periplasm, no gene assigned.
- ATP [cytoplasm] + Glycyl-L-methionine [periplasm] + Water [cytoplasm] -> ADP [cytoplasm] + Glycyl-L-methionine [cytoplasm] + proton [cytoplasm] + hydrogenphosphate [cytoplasm]. Glycyl-L-methionine transport via ABC system, periplasmatic, no gene assigned.
- Glycylphenylalanine [extracellular] <-> Glycylphenylalanine [periplasm]. Glycylphenylalanine diffusion extracellular to periplasm, no gene assigned.
- ATP [cytoplasm] + Glycylphenylalanine [periplasm] + Water [cytoplasm] -> ADP [cytoplasm] + Glycylphenylalanine [cytoplasm] + proton [cytoplasm] + hydrogenphosphate [cytoplasm]. Glycyl-L-phenylalanine transport via ABC system, periplasmatic, no gene assigned.
- Glycylproline [extracellular] <-> Glycylproline [periplasm]. Glycylproline diffusion extracellular to periplasm, no gene assigned.
- ATP [cytoplasm] + Glycylproline [periplasm] + Water [cytoplasm] -> ADP [cytoplasm] + Glycylproline [cytoplasm] + proton [cytoplasm] + hydrogenphosphate [cytoplasm]. Glycyl-L-proline transport via ABC system, periplasmatic, no gene assigned.
- Glycyl-L-tyrosine [extracellular] <-> Glycyl-L-tyrosine [periplasm]. Glycyl-L-tyrosine diffusion extracellular to periplasm, no gene assigned.
- ATP [cytoplasm] + Glycyl-L-tyrosine [periplasm] + Water [cytoplasm] -> ADP [cytoplasm] + Glycyl-L-tyrosine [cytoplasm] + proton [cytoplasm] + hydrogenphosphate [cytoplasm]. Glycyl-L-tyrosine transport via ABC system, periplasmatic, no gene assigned.
- Glycine [extracellular] <-> Glycine [periplasm]. Glycine diffusion extracellular to periplasm, no gene assigned.
- Water [extracellular] <-> Water [periplasm]. Water diffusion extracellular to periplasm, no gene assigned.
- Water [periplasm] <-> Water [cytoplasm]. H2O Transport via Diffusion, periplasmatic, no gene assigned.
- Hydrogen sulfide [extracellular] <-> Hydrogen sulfide [periplasm]. Hydrogen sulfide diffusion extracellular to periplasm, no gene assigned.
- Hydrogen sulfide [periplasm] <-> Hydrogen sulfide [cytoplasm]. h2s transport (diffusion), periplasmatic, no gene assigned.
- L-histidine [extracellular] <-> L-histidine [periplasm]. L-histidine diffusion extracellular to periplasm, no gene assigned.
- proton [periplasm] + L-histidine [periplasm] <-> proton [cytoplasm] + L-histidine [cytoplasm]. L-histidine reversible transport via proton symport, periplasmatic, no gene assigned.
- Hypoxanthine [extracellular] <-> Hypoxanthine [periplasm]. Hypoxanthine diffusion extracellular to periplasm, no gene assigned.
- Hypoxanthine [periplasm] <-> Hypoxanthine [cytoplasm]. Hypoxanthine Transport, periplasmatic, no gene assigned.
- proton [extracellular] <-> proton [periplasm]. proton diffusion extracellular to periplasm, no gene assigned.
- L-isoleucine [extracellular] <-> L-isoleucine [periplasm]. L-isoleucine diffusion extracellular to periplasm, no gene assigned.
- proton [periplasm] + L-isoleucine [periplasm] <-> proton [cytoplasm] + L-isoleucine [cytoplasm]. L-isoleucine reversible transport via proton symport, periplasmatic, no gene assigned.
- potassium [extracellular] <-> potassium [periplasm]. potassium diffusion extracellular to periplasm, no gene assigned.
- potassium [periplasm] <-> potassium [cytoplasm]. potassium transport via uniport reversible (facilitated diffusion), periplasmatic, no gene assigned.
- proton [periplasm] + potassium [periplasm] + Zinc [cytoplasm] <-> proton [cytoplasm] + potassium [cytoplasm] + Zinc [periplasm]. ZN2t4, periplasmatic, no gene assigned.
- Zinc [extracellular] <-> Zinc [periplasm]. Zinc diffusion extracellular to periplasm, no gene assigned.
- L-lactate [extracellular] <-> L-lactate [periplasm]. L-lactate diffusion extracellular to periplasm, no gene assigned.
- proton [periplasm] + L-lactate [periplasm] <-> proton [cytoplasm] + L-lactate [cytoplasm]. L-Lactate Reversible Transport via Proton Symport, periplasmatic, no gene assigned.
- L-leucine [extracellular] <-> L-leucine [periplasm]. L-leucine diffusion extracellular to periplasm, no gene assigned.
- proton [periplasm] + L-leucine [periplasm] <-> proton [cytoplasm] + L-leucine [cytoplasm]. L-leucine reversible transport via proton symport, periplasmatic, no gene assigned.
- L-lysine [extracellular] <-> L-lysine [periplasm]. L-lysine diffusion extracellular to periplasm, no gene assigned.
- proton [periplasm] + L-lysine [cytoplasm] -> proton [cytoplasm] + L-lysine [periplasm]. L-lysine transport out via proton antiport (cytoplasm to extracellular), periplasmatic, no gene assigned.
- Glycodeoxycholic Acid [extracellular] <-> Glycodeoxycholic Acid [periplasm]. Glycodeoxycholic Acid diffusion extracellular to periplasm, no gene assigned.
- L-malate [extracellular] <-> L-malate [periplasm]. (S)-malate(2-) diffusion extracellular to periplasm, no gene assigned.
- L-malate [periplasm] + Sodium [periplasm] <-> L-malate [cytoplasm] + Sodium [cytoplasm]. na1[c]/malate symporter, periplasmatic, no gene assigned.
- proton [periplasm] + L-malate [periplasm] <-> proton [cytoplasm] + L-malate [cytoplasm]. L-malate reversible transport via proton symport, periplasmatic, no gene assigned.
- L-methionyl-L-alanine [extracellular] <-> L-methionyl-L-alanine [periplasm]. L-methionyl-L-alanine diffusion extracellular to periplasm, no gene assigned.
- ATP [cytoplasm] + Water [cytoplasm] + L-methionyl-L-alanine [periplasm] -> ADP [cytoplasm] + proton [cytoplasm] + L-methionyl-L-alanine [cytoplasm] + hydrogenphosphate [cytoplasm]. L-methionyl-L-alanine transport via ABC system, periplasmatic, no gene assigned.
- L-methionine-R-sulfoxide [extracellular] <-> L-methionine-R-sulfoxide [periplasm]. L-methionine-R-sulfoxide diffusion extracellular to periplasm, no gene assigned.
- ATP [cytoplasm] + Water [cytoplasm] + L-methionine-R-sulfoxide [periplasm] -> ADP [cytoplasm] + proton [cytoplasm] + L-methionine-R-sulfoxide [cytoplasm] + hydrogenphosphate [cytoplasm]. L-methionine R-oxide transport via ABC system, periplasmatic, no gene assigned.
- L-Methionine Sulfoxide [extracellular] <-> L-Methionine Sulfoxide [periplasm]. L-Methionine Sulfoxide diffusion extracellular to periplasm, no gene assigned.
- ATP [cytoplasm] + Water [cytoplasm] + L-Methionine Sulfoxide [periplasm] -> ADP [cytoplasm] + proton [cytoplasm] + L-Methionine Sulfoxide [cytoplasm] + hydrogenphosphate [cytoplasm]. L-methionine S-oxide transport via ABC system, periplasmatic, no gene assigned.
- D-Methionine [extracellular] <-> D-Methionine [periplasm]. D-Methionine diffusion extracellular to periplasm, no gene assigned.
- ATP [cytoplasm] + Water [cytoplasm] + D-Methionine [periplasm] -> ADP [cytoplasm] + proton [cytoplasm] + D-Methionine [cytoplasm] + hydrogenphosphate [cytoplasm]. D-methionine transport via ABC system, periplasmatic, no gene assigned.
- L-methionine [extracellular] <-> L-methionine [periplasm]. L-methionine diffusion extracellular to periplasm, no gene assigned.
- ATP [cytoplasm] + Water [cytoplasm] + L-methionine [periplasm] -> ADP [cytoplasm] + proton [cytoplasm] + L-methionine [cytoplasm] + hydrogenphosphate [cytoplasm]. L-methionine transport via ABC system, periplasmatic, no gene assigned.
- magnesium [extracellular] <-> magnesium [periplasm]. magnesium diffusion extracellular to periplasm, no gene assigned.
- ATP [cytoplasm] + Water [cytoplasm] + magnesium [periplasm] -> ADP [cytoplasm] + proton [cytoplasm] + magnesium [cytoplasm] + hydrogenphosphate [cytoplasm]. magnesium transport via ABC system, periplasmatic, no gene assigned.
- magnesium [cytoplasm] <-> magnesium [periplasm]. magnesium transport in/out via permease (no H+), periplasmatic, no gene assigned.
- Menaquinone 8 [cytoplasm] <-> Menaquinone 8 [periplasm]. Menaquinone Secretion/ Uptake (Menaquinone 8), periplasmatic, no gene assigned.
- Menaquinone 8 [extracellular] <-> Menaquinone 8 [periplasm]. Menaquinone 8 diffusion extracellular to periplasm, no gene assigned.
- Mn2+ [extracellular] <-> Mn2+ [periplasm]. Mn2+ diffusion extracellular to periplasm, no gene assigned.
- proton [periplasm] + Mn2+ [periplasm] -> proton [cytoplasm] + Mn2+ [cytoplasm]. manganese transport in via proton symport, periplasmatic, no gene assigned.
- Sodium [extracellular] <-> Sodium [periplasm]. Sodium diffusion extracellular to periplasm, no gene assigned.
- proton [cytoplasm] + Nicotinate [cytoplasm] <-> proton [periplasm] + Nicotinate [periplasm]. Nicotinic acid transport by proton symport reversible, periplasmatic, no gene assigned.
- Nicotinate [extracellular] <-> Nicotinate [periplasm]. Nicotinate diffusion extracellular to periplasm, no gene assigned.
- Nitrite [cytoplasm] -> Nitrite [periplasm]. nark, periplasmatic, no gene assigned.
- Nitrite [extracellular] <-> Nitrite [periplasm]. Nitrite diffusion extracellular to periplasm, no gene assigned.
- proton [periplasm] + Sodium [cytoplasm] -> proton [cytoplasm] + Sodium [periplasm]. sodium transport out via proton antiport, periplasmatic, no gene assigned.
- proton [cytoplasm] + Nicotinamide [cytoplasm] <-> proton [periplasm] + Nicotinamide [periplasm]. Nicotinamide transport by proton symport reversible, periplasmatic, no gene assigned.
- Nicotinamide [extracellular] <-> Nicotinamide [periplasm]. Nicotinamide diffusion extracellular to periplasm, no gene assigned.
- Nitrosochloramphenicol [extracellular] <-> Nitrosochloramphenicol [periplasm]. Nitrosochloramphenicol diffusion extracellular to periplasm, no gene assigned.
- Nitrosochloramphenicol [periplasm] <-> Nitrosochloramphenicol [cytoplasm]. Nitrosochloramphenicol transport, reversible, hypothetical reaction, periplasmatic, no gene assigned.
- Ammonium [periplasm] <-> Ammonium [cytoplasm]. Transport of Ammonium ion, periplasmatic, no gene assigned.
- Ammonium [extracellular] <-> Ammonium [periplasm]. Ammonium diffusion extracellular to periplasm, no gene assigned.
- nickel [extracellular] <-> nickel [periplasm]. nickel diffusion extracellular to periplasm, no gene assigned.
- ATP [cytoplasm] + Water [cytoplasm] + nickel [periplasm] -> ADP [cytoplasm] + proton [cytoplasm] + nickel [cytoplasm] + hydrogenphosphate [cytoplasm]. nickel transport via ABC system, periplasmatic, no gene assigned.
- Nitrazepam, Benzalin, Neozepam [extracellular] <-> Nitrazepam, Benzalin, Neozepam [periplasm]. Nitrazepam, Benzalin, Neozepam diffusion extracellular to periplasm, no gene assigned.
- Nitrazepam, Benzalin, Neozepam [periplasm] <-> Nitrazepam, Benzalin, Neozepam [cytoplasm]. Nitrazepam transport, reversible, hypothetical reaction, periplasmatic, no gene assigned.
- O2 [periplasm] -> O2 [cytoplasm]. O2 transport in via diffusion, periplasmatic, no gene assigned.
- O2 [extracellular] <-> O2 [periplasm]. O2 diffusion extracellular to periplasm, no gene assigned.
- Protoheme [extracellular] <-> Protoheme [periplasm]. Protoheme diffusion extracellular to periplasm, no gene assigned.
- ATP [cytoplasm] + Water [cytoplasm] + Protoheme [periplasm] -> ADP [cytoplasm] + proton [cytoplasm] + Protoheme [cytoplasm] + hydrogenphosphate [cytoplasm]. Heme transport via ABC system, periplasmatic, no gene assigned.
- L-phenylalanine [extracellular] <-> L-phenylalanine [periplasm]. L-phenylalanine diffusion extracellular to periplasm, no gene assigned.
- proton [periplasm] + L-phenylalanine [periplasm] <-> proton [cytoplasm] + L-phenylalanine [cytoplasm]. L-phenylalanine reversible transport via proton symport, periplasmatic, no gene assigned.
- Pimelate [extracellular] <-> Pimelate [periplasm]. Pimelate diffusion extracellular to periplasm, no gene assigned.
- Pimelate [periplasm] <-> Pimelate [cytoplasm]. pimelate transport via diffusion, reversible, periplasmatic, no gene assigned.
- proton [periplasm] + hydrogenphosphate [periplasm] <-> proton [cytoplasm] + hydrogenphosphate [cytoplasm]. Transport of Orthophosphate, periplasmatic, no gene assigned.
- hydrogenphosphate [extracellular] <-> hydrogenphosphate [periplasm]. hydrogenphosphate diffusion extracellular to periplasm, no gene assigned.
- (R)-Pantothenate [extracellular] <-> (R)-Pantothenate [periplasm]. (R)-Pantothenate diffusion extracellular to periplasm, no gene assigned.
- Sodium [periplasm] + (R)-Pantothenate [periplasm] -> Sodium [cytoplasm] + (R)-Pantothenate [cytoplasm]. Pantothenate sodium symporter, periplasmatic, no gene assigned.
- proton [cytoplasm] + Diphosphate [cytoplasm] -> proton [periplasm] + Diphosphate [periplasm]. Diphosphate export via proton symport, periplasmatic, no gene assigned.
- Diphosphate [extracellular] <-> Diphosphate [periplasm]. Diphosphate diffusion extracellular to periplasm, no gene assigned.
- L-proline [extracellular] <-> L-proline [periplasm]. L-proline diffusion extracellular to periplasm, no gene assigned.
- ATP [cytoplasm] + Water [cytoplasm] + L-proline [periplasm] -> ADP [cytoplasm] + proton [cytoplasm] + hydrogenphosphate [cytoplasm] + L-proline [cytoplasm]. L-proline transport via ABC system, periplasmatic, no gene assigned.
- Sodium [periplasm] + L-proline [periplasm] <-> Sodium [cytoplasm] + L-proline [cytoplasm]. proline transporter, periplasmatic, no gene assigned.
- Putrescine [extracellular] <-> Putrescine [periplasm]. Putrescine diffusion extracellular to periplasm, no gene assigned.
- proton [periplasm] + Putrescine [periplasm] -> proton [cytoplasm] + Putrescine [cytoplasm]. putrescine transport in via proton symport, periplasmatic, no gene assigned.
- Pyridoxine [extracellular] <-> Pyridoxine [periplasm]. Pyridoxine diffusion extracellular to periplasm, no gene assigned.
- ATP [cytoplasm] + Water [cytoplasm] + Pyridoxine [periplasm] -> ADP [cytoplasm] + proton [cytoplasm] + hydrogenphosphate [cytoplasm] + Pyridoxine [cytoplasm]. Pyridoxine transport via ECF transporter, periplasmatic, no gene assigned.
- Pyridoxal [extracellular] <-> Pyridoxal [periplasm]. Pyridoxal diffusion extracellular to periplasm, no gene assigned.
- ATP [cytoplasm] + Water [cytoplasm] + Pyridoxal [periplasm] -> ADP [cytoplasm] + proton [cytoplasm] + hydrogenphosphate [cytoplasm] + Pyridoxal [cytoplasm]. Pyridoxal transport via ECF transporter, periplasmatic, no gene assigned.
- Pyruvate [extracellular] <-> Pyruvate [periplasm]. pyruvate diffusion extracellular to periplasm, no gene assigned.
- proton [periplasm] + Pyruvate [periplasm] <-> proton [cytoplasm] + Pyruvate [cytoplasm]. Transport of Pyruvate Reversible via Proton Symport, periplasmatic, no gene assigned.
- Riboflavin [extracellular] <-> Riboflavin [periplasm]. Riboflavin diffusion extracellular to periplasm, no gene assigned.
- proton [periplasm] + Riboflavin [periplasm] <-> proton [cytoplasm] + Riboflavin [cytoplasm]. riboflavin transport in via proton symport reversible, periplasmatic, no gene assigned.
- L-serine [extracellular] <-> L-serine [periplasm]. L-serine diffusion extracellular to periplasm, no gene assigned.
- proton [periplasm] + L-serine [periplasm] -> proton [cytoplasm] + L-serine [cytoplasm]. Major Facilitator (Mfs) Tcdb:2.A.18.8.1, periplasmatic, no gene assigned.
- L-serine [periplasm] <-> L-serine [cytoplasm]. Major Facilitator (Mfs) Tcdb:2.A.1.44.1, periplasmatic, no gene assigned.
- sulfate [extracellular] <-> sulfate [periplasm]. sulfate diffusion extracellular to periplasm, no gene assigned.
- proton [periplasm] + sulfate [periplasm] <-> proton [cytoplasm] + sulfate [cytoplasm]. sulfate transport in via proton symport, periplasmatic, no gene assigned.
- Spermidine [extracellular] <-> Spermidine [periplasm]. Spermidine diffusion extracellular to periplasm, no gene assigned.
- ATP [cytoplasm] + Water [cytoplasm] + Spermidine [periplasm] -> ADP [cytoplasm] + proton [cytoplasm] + hydrogenphosphate [cytoplasm] + Spermidine [cytoplasm]. spermidine transport via ABC system, periplasmatic (EC 3.6.3.31), no gene assigned.
- Succinate [extracellular] <-> Succinate [periplasm]. Succinate diffusion extracellular to periplasm, no gene assigned.
- proton [periplasm] + Succinate [periplasm] <-> proton [cytoplasm] + Succinate [cytoplasm]. succinate transport via proton symport, periplasmatic, no gene assigned.
- Taurine [extracellular] <-> Taurine [periplasm]. Taurine diffusion extracellular to periplasm, no gene assigned.
- taurocholate [extracellular] <-> taurocholate [periplasm]. Taurocholate diffusion extracellular to periplasm, no gene assigned.
- taurochenodeoxycholate [extracellular] <-> taurochenodeoxycholate [periplasm]. taurochenodeoxycholate diffusion extracellular to periplasm, no gene assigned.
- Taurodeoxycholic acid [extracellular] <-> Taurodeoxycholic acid [periplasm]. Taurodeoxycholic acid diffusion extracellular to periplasm, no gene assigned.
- Thiamin [extracellular] <-> Thiamin [periplasm]. Thiamin diffusion extracellular to periplasm, no gene assigned.
- proton [cytoplasm] + Thiamin [periplasm] <-> proton [periplasm] + Thiamin [cytoplasm]. Thiamine Transport in via Proton Antiport, periplasmatic, no gene assigned.
- Thymidine [extracellular] <-> Thymidine [periplasm]. Thymidine diffusion extracellular to periplasm, no gene assigned.
- proton [periplasm] + Thymidine [periplasm] <-> proton [cytoplasm] + Thymidine [cytoplasm]. Thymidine Transport in via Proton Symport Reversible, periplasmatic, no gene assigned.
- Urea [extracellular] <-> Urea [periplasm]. Urea diffusion extracellular to periplasm, no gene assigned.
- Urea [periplasm] <-> Urea [cytoplasm]. Urea Transport via Facilitate Diffusion, periplasmatic, no gene assigned.
- L-valine [extracellular] <-> L-valine [periplasm]. L-valine diffusion extracellular to periplasm, no gene assigned.
- proton [periplasm] + L-valine [periplasm] <-> proton [cytoplasm] + L-valine [cytoplasm]. L-valine reversible transport via proton symport, periplasmatic, no gene assigned.

Subsystem: Transport, periplasmatic